A KEGG organism pathway
Organism: Ruegeria sp. AD91A (Prokaryotes > Bacteria > Alphaproteobacteria > Ruegeria) (part 1 of 2)
The steps and any description are KEGG's general ones. This genome's genes are matched to them by orthology.

## Reaction sequence 1
(1) Acetyl-CoA <=> Acetoacetyl-CoA. 2 Acetyl-CoA <=> CoA + Acetoacetyl-CoA (R00238, EC 2.3.1.9). Catalysed by acetyl-CoA C-acetyltransferase: D1823_08715, D1823_12330, D1823_13750, D1823_16960.
(2) Acetoacetyl-CoA <=> (R)-3-Hydroxybutanoyl-CoA. (R)-3-Hydroxybutanoyl-CoA + NADP+ <=> Acetoacetyl-CoA + NADPH + H+ (R01977, EC 1.1.1.36). Catalysed by acetoacetyl-CoA reductase: phbB (D1823_12335).
(3) (R)-3-Hydroxybutanoyl-CoA <=> Crotonoyl-CoA. (R)-3-Hydroxybutanoyl-CoA <=> Crotonoyl-CoA + H2O (R03027, EC 4.2.1.55). Catalysed by 3-hydroxybutyryl-CoA dehydratase: D1823_18370.
(4) Crotonoyl-CoA <=> (2S)-Ethylmalonyl-CoA. (2S)-Ethylmalonyl-CoA + NADP+ <=> Crotonoyl-CoA + CO2 + NADPH + H+ (R09291, EC 1.3.1.85). Catalysed by crotonyl-CoA carboxylase/reductase: ccrA (D1823_12085).
(5) (2S)-Ethylmalonyl-CoA <=> (2R)-Ethylmalonyl-CoA (R09979, EC 5.1.99.1). Catalysed by methylmalonyl-CoA/ethylmalonyl-CoA epimerase: mce (D1823_00140).
(6) (2R)-Ethylmalonyl-CoA <=> (2S)-Methylsuccinyl-CoA (R09292, EC 5.4.99.63). Catalysed by ethylmalonyl-CoA mutase: D1823_12095.
(7) (2S)-Methylsuccinyl-CoA <=> 2-Methylfumaryl-CoA. (2S)-Methylsuccinyl-CoA + Electron-transferring flavoprotein <=> 2-Methylfumaryl-CoA + Reduced electron-transferring flavoprotein (R09293, EC 1.3.8.12). Catalysed by (2S)-methylsuccinyl-CoA dehydrogenase: D1823_10490.
(8) 2-Methylfumaryl-CoA <=> L-erythro-3-Methylmalyl-CoA. L-erythro-3-Methylmalyl-CoA <=> 2-Methylfumaryl-CoA + H2O (R05076, EC 4.2.1.148). Catalysed by 2-methylfumaryl-CoA hydratase: D1823_12155.
(9) L-erythro-3-Methylmalyl-CoA <=> Propanoyl-CoA + Glyoxylate. Propanoyl-CoA + Glyoxylate <=> L-erythro-3-Methylmalyl-CoA (R00934, EC 4.1.3.24). Catalysed by malyl-CoA/(S)-citramalyl-CoA lyase: D1823_18170, D1823_20490.
(10) Glyoxylate <=> L-Malyl-CoA. L-Malyl-CoA <=> Acetyl-CoA + Glyoxylate (R00473, EC 4.1.3.24). Catalysed by malyl-CoA/(S)-citramalyl-CoA lyase: D1823_18170, D1823_20490.
(11) L-Malyl-CoA <=> (S)-Malate. L-Malyl-CoA + H2O <=> (S)-Malate + CoA (R10612, EC 3.1.2.30). Catalysed by (3S)-malyl-CoA thioesterase: D1823_12170.
(12) From the product of step 9: Propanoyl-CoA <=> (S)-Methylmalonyl-CoA. ATP + Propanoyl-CoA + HCO3- <=> ADP + Orthophosphate + (S)-Methylmalonyl-CoA (R01859, EC 6.4.1.3). Catalysed by propionyl-CoA carboxylase alpha subunit: D1823_01375; propionyl-CoA carboxylase beta subunit: D1823_01350.
(13) (S)-Methylmalonyl-CoA <=> (R)-Methylmalonyl-CoA. (R)-Methylmalonyl-CoA <=> (S)-Methylmalonyl-CoA (R02765, EC 5.1.99.1). Catalysed by methylmalonyl-CoA/ethylmalonyl-CoA epimerase: mce.
(14) (R)-Methylmalonyl-CoA <=> Succinyl-CoA (R00833, EC 5.4.99.2). Catalysed by methylmalonyl-CoA mutase: D1823_01385.

## Reaction sequence 2
(1) D-Fructose 6-phosphate + D-Glyceraldehyde 3-phosphate <=> D-Erythrose 4-phosphate + D-Xylulose 5-phosphate (R01067, EC 2.2.1.1). Catalysed by transketolase: tkt (D1823_06030).
(2) D-Erythrose 4-phosphate + D-Fructose 6-phosphate <=> Sedoheptulose 7-phosphate + D-Glyceraldehyde 3-phosphate. Sedoheptulose 7-phosphate + D-Glyceraldehyde 3-phosphate <=> D-Erythrose 4-phosphate + D-Fructose 6-phosphate (R08575, EC 2.2.1.2). Catalysed by transaldolase: fsa (D1823_09835).
(3) Sedoheptulose 7-phosphate + D-Glyceraldehyde 3-phosphate <=> D-Ribose 5-phosphate + D-Xylulose 5-phosphate (R01641, EC 2.2.1.1). Catalysed by transketolase: tkt.
(4) D-Xylulose 5-phosphate <=> D-Ribulose 5-phosphate. D-Ribulose 5-phosphate <=> D-Xylulose 5-phosphate (R01529, EC 5.1.3.1). Catalysed by ribulose-phosphate 3-epimerase: D1823_10375.
(5) D-Ribulose 5-phosphate <=> D-Ribose 5-phosphate. D-Ribose 5-phosphate <=> D-Ribulose 5-phosphate (R01056, EC 5.3.1.6). Catalysed by ribose 5-phosphate isomerase A: rpiA (D1823_07785); ribose 5-phosphate isomerase B: rpiB (D1823_18325).

## Reaction sequence 3
(1) Nitrate <=> Nitrite. Nitrite + Acceptor + H2O <=> Nitrate + Reduced acceptor (R00798, EC 1.7.99.-). Catalysed by nitrate reductase (cytochrome): napA (D1823_20345); nitrate reductase (cytochrome), electron transfer subunit: D1823_20360.
- Alternative to step 1: Nitrate => Nitrite. 2 Ferrocytochrome + Nitrate <=> 2 Ferricytochrome + Nitrite + H2O (R03071, EC 1.9.6.1). Catalysed by nitrate reductase (cytochrome): napA.
(2) Nitrite <=> Nitric oxide. Nitric oxide + H2O + Ferricytochrome c <=> Nitrite + Ferrocytochrome c + H+ (R00783, EC 1.7.2.1). Catalysed by nitrite reductase (NO-forming) / hydroxylamine reductase: D1823_20235. Alternatively: Nitric oxide + H2O + Oxidized azurin <=> Nitrite + Reduced azurin + H+ (R00785, EC 1.7.2.1). Catalysed by nitrite reductase (NO-forming) / hydroxylamine reductase: D1823_20235.
(3) Nitric oxide <=> Nitrous oxide. 2 Nitric oxide + 2 Ferrocytochrome c + 2 H+ <=> Nitrous oxide + 2 Ferricytochrome c + H2O (R00294, EC 1.7.2.5). Catalysed by nitric oxide reductase subunit C: D1823_20220; nitric oxide reductase subunit B: D1823_20215.
(4) Nitrous oxide <=> Nitrogen. Nitrogen + 2 Ferricytochrome c + H2O <=> Nitrous oxide + 2 Ferrocytochrome c + 2 H+ (R02804, EC 1.7.2.4). Catalysed by nitrous-oxide reductase: nosZ (D1823_20305).

## Reaction sequence 4
(1) beta-D-Glucose 6-phosphate <=> D-Glucono-1,5-lactone 6-phosphate. beta-D-Glucose 6-phosphate + NADP+ <=> D-Glucono-1,5-lactone 6-phosphate + NADPH + H+ (R02736, EC 1.1.1.363, 1.1.1.49). Catalysed by glucose-6-phosphate 1-dehydrogenase: zwf (D1823_04560), zwf (D1823_09470).
(2) D-Glucono-1,5-lactone 6-phosphate <=> 6-Phospho-D-gluconate. D-Glucono-1,5-lactone 6-phosphate + H2O <=> 6-Phospho-D-gluconate (R02035, EC 3.1.1.31). Catalysed by 6-phosphogluconolactonase: pgl (D1823_04565).
(3) 6-Phospho-D-gluconate <=> 2-Dehydro-3-deoxy-6-phospho-D-gluconate. 6-Phospho-D-gluconate <=> 2-Dehydro-3-deoxy-6-phospho-D-gluconate + H2O (R02036, EC 4.2.1.12). Catalysed by phosphogluconate dehydratase: D1823_09465.
(4) 2-Dehydro-3-deoxy-6-phospho-D-gluconate <=> D-Glyceraldehyde 3-phosphate + Pyruvate (R05605, EC 4.1.2.14). Catalysed by 2-dehydro-3-deoxyphosphogluconate aldolase / (4S)-4-hydroxy-2-oxoglutarate aldolase: D1823_09460.

## Reaction sequence 5
(1) Acetyl-CoA <=> Acetyl phosphate. Acetyl-CoA + Orthophosphate <=> CoA + Acetyl phosphate (R00230, EC 2.3.1.8). Catalysed by phosphate acetyltransferase: pta (D1823_17105).
(2) Acetyl phosphate <=> Acetate. ATP + Acetate <=> ADP + Acetyl phosphate (R00315, EC 2.7.2.1). Catalysed by acetate kinase: D1823_19925.

## Reaction sequence 6
(1) (S)-Malate <=> Pyruvate + CO2. (S)-Malate + NADP+ <=> Pyruvate + CO2 + NADPH + H+ (R00216, EC 1.1.1.40). Catalysed by malate dehydrogenase (oxaloacetate-decarboxylating)(NADP+): D1823_08780, D1823_14815.
(2) Pyruvate <=> Phosphoenolpyruvate. ATP + Pyruvate + Orthophosphate <=> AMP + Phosphoenolpyruvate + Diphosphate (R00206, EC 2.7.9.1). Catalysed by pyruvate, orthophosphate dikinase: D1823_07540.

## Reaction sequence 7 (genes listed for only part of it)
(1) Acetyl-CoA <=> Malonyl-CoA. ATP + Acetyl-CoA + HCO3- <=> ADP + Orthophosphate + Malonyl-CoA (R00742, EC 6.4.1.2). Catalysed by acetyl-CoA carboxylase, biotin carboxylase subunit: accC (D1823_09215); acetyl-CoA carboxylase carboxyl transferase subunit alpha: D1823_18150; acetyl-CoA carboxylase carboxyl transferase subunit beta: D1823_19280; acetyl-CoA carboxylase biotin carboxyl carrier protein: accB (D1823_09210).
(2) Malonyl-CoA <=> 3-Oxopropanoate. Reaction R00740. No gene is listed for this step.
(3) 3-Oxopropanoate <=> 3-Hydroxypropanoate. Reaction R09289. No gene is listed for this step.
(4) 3-Hydroxypropanoate <=> 3-Hydroxypropionyl-CoA. Reaction R09286. No gene is listed for this step.
(5) 3-Hydroxypropionyl-CoA <=> Propenoyl-CoA. 3-Hydroxypropionyl-CoA <=> Propenoyl-CoA + H2O (R03045, EC 4.2.1.17). Catalysed by 3-hydroxyacyl-CoA dehydrogenase / enoyl-CoA hydratase / 3-hydroxybutyryl-CoA epimerase: D1823_08725.
(6) Propenoyl-CoA <=> Propanoyl-CoA. Propanoyl-CoA + NADP+ <=> Propenoyl-CoA + NADPH + H+ (R00919, EC 1.3.1.-). Catalysed by acrylyl-CoA reductase (NADPH): D1823_05760.
(7) Propanoyl-CoA <=> (S)-Methylmalonyl-CoA. Reaction R01859 (D1823_01375, D1823_01350), as in step 12 of reaction sequence 1.
(8) (S)-Methylmalonyl-CoA <=> (R)-Methylmalonyl-CoA. Reaction R02765 (mce), as in step 13 of reaction sequence 1.
(9) (R)-Methylmalonyl-CoA <=> Succinyl-CoA. Reaction R00833 (D1823_01385), as in step 14 of reaction sequence 1.
(10) Succinyl-CoA <=> Succinate. Reaction R00406. No gene is listed for this step.
(11) Succinate <=> Fumarate. Quinone + Succinate <=> Hydroquinone + Fumarate (R02164, EC 1.3.5.1). Catalysed by succinate dehydrogenase flavoprotein subunit: D1823_12135; succinate dehydrogenase iron-sulfur subunit: D1823_12120; succinate dehydrogenase cytochrome b subunit: sdhC (D1823_12145); succinate dehydrogenase membrane anchor subunit: sdhD (D1823_12140).
(12) Fumarate <=> (S)-Malate. (S)-Malate <=> Fumarate + H2O (R01082, EC 4.2.1.2). Catalysed by fumarate hydratase, class II: fumC (D1823_05840).
(13) (S)-Malate <=> L-Malyl-CoA. Reaction R00406. No gene is listed for this step.
(14) L-Malyl-CoA <=> Acetyl-CoA + Glyoxylate. Reaction R00473 (D1823_18170, D1823_20490), as in step 10 of reaction sequence 1.
(15) From the product of step 6: Propanoyl-CoA <=> L-erythro-3-Methylmalyl-CoA. Reaction R00934 (D1823_18170, D1823_20490), as in step 9 of reaction sequence 1.
(16) L-erythro-3-Methylmalyl-CoA <=> 2-Methylfumaryl-CoA. Reaction R05076 (D1823_12155), as in step 8 of reaction sequence 1.
(17) 2-Methylfumaryl-CoA <=> 3-Methylfumaryl-CoA. Reaction R09283. No gene is listed for this step.
(18) 3-Methylfumaryl-CoA <=> (3S)-Citramalyl-CoA. 3-Methylfumaryl-CoA + H2O <=> (3S)-Citramalyl-CoA (R09282, EC 4.2.1.153). Catalysed by 3-methylfumaryl-CoA hydratase: D1823_17060.
(19) (3S)-Citramalyl-CoA <=> Acetyl-CoA + Pyruvate (R00237, EC 4.1.3.25). Catalysed by malyl-CoA/(S)-citramalyl-CoA lyase: D1823_18170, D1823_20490.

## Reaction sequence 8 (genes listed for only part of it)
(1) CO2 + D-Ribulose 1,5-bisphosphate <=> 3-Phospho-D-glycerate. Reaction R00024. No gene is listed for this step.
(2) 3-Phospho-D-glycerate <=> 3-Phospho-D-glyceroyl phosphate. ATP + 3-Phospho-D-glycerate <=> ADP + 3-Phospho-D-glyceroyl phosphate (R01512, EC 2.7.2.3). Catalysed by phosphoglycerate kinase: D1823_03530.
(3) 3-Phospho-D-glyceroyl phosphate <=> D-Glyceraldehyde 3-phosphate. D-Glyceraldehyde 3-phosphate + Orthophosphate + NAD+ <=> 3-Phospho-D-glyceroyl phosphate + NADH + H+ (R01061, EC 1.2.1.12). Catalysed by glyceraldehyde 3-phosphate dehydrogenase (phosphorylating): gap (D1823_06045), gap (D1823_06050), D1823_09950.
(4) D-Glyceraldehyde 3-phosphate <=> Glycerone phosphate (R01015, EC 5.3.1.1). Catalysed by triosephosphate isomerase (TIM): D1823_06185.
(5) D-Glyceraldehyde 3-phosphate + Glycerone phosphate <=> D-Fructose 1,6-bisphosphate. D-Fructose 1,6-bisphosphate <=> Glycerone phosphate + D-Glyceraldehyde 3-phosphate (R01068, EC 4.1.2.13). Catalysed by fructose-bisphosphate aldolase, class I: D1823_05860; fructose-bisphosphate aldolase, class II: D1823_17740.
(6) D-Fructose 1,6-bisphosphate <=> D-Fructose 6-phosphate. D-Fructose 1,6-bisphosphate + H2O <=> D-Fructose 6-phosphate + Orthophosphate (R00762, EC 3.1.3.11). Catalysed by fructose-1,6-bisphosphatase II / sedoheptulose-1,7-bisphosphatase: glpX (D1823_08075).
(7) D-Fructose 6-phosphate + D-Glyceraldehyde 3-phosphate <=> D-Erythrose 4-phosphate + D-Xylulose 5-phosphate. Reaction R01067 (tkt), as in step 1 of reaction sequence 2.
(8) D-Erythrose 4-phosphate + Glycerone phosphate <=> Sedoheptulose 1,7-bisphosphate. Sedoheptulose 1,7-bisphosphate <=> Glycerone phosphate + D-Erythrose 4-phosphate (R01829, EC 4.1.2.13). Catalysed by fructose-bisphosphate aldolase, class I: D1823_05860; fructose-bisphosphate aldolase, class II: D1823_17740.
(9) From the product of step 7: D-Erythrose 4-phosphate + D-Fructose 6-phosphate <=> Sedoheptulose 7-phosphate + D-Glyceraldehyde 3-phosphate. Reaction R08575 (fsa), as in step 2 of reaction sequence 2.
(10) From the product of step 8: Sedoheptulose 1,7-bisphosphate <=> Sedoheptulose 7-phosphate. Sedoheptulose 1,7-bisphosphate + H2O <=> Sedoheptulose 7-phosphate + Orthophosphate (R01845, EC 3.1.3.11, 3.1.3.37). Catalysed by fructose-1,6-bisphosphatase II / sedoheptulose-1,7-bisphosphatase: glpX.
(11) Sedoheptulose 7-phosphate + D-Glyceraldehyde 3-phosphate <=> D-Ribose 5-phosphate + D-Xylulose 5-phosphate. Reaction R01641 (tkt), as in step 3 of reaction sequence 2.
(12) D-Ribose 5-phosphate <=> D-Ribulose 5-phosphate. Reaction R01056 (rpiA, rpiB), as in step 5 of reaction sequence 2.
(13) From the product of step 11: D-Xylulose 5-phosphate <=> D-Ribulose 5-phosphate. Reaction R01529 (D1823_10375), as in step 4 of reaction sequence 2.
(14) D-Ribulose 5-phosphate <=> D-Ribulose 1,5-bisphosphate. Reaction R01523. No gene is listed for this step.

## Reaction sequence 9 (genes listed for only part of it)
(1) Oxaloacetate + Acetyl-CoA <=> Citrate. Citrate + CoA <=> Acetyl-CoA + H2O + Oxaloacetate (R00351, EC 2.3.3.1). Catalysed by citrate synthase: gltA (D1823_04725).
(2) Citrate <=> cis-Aconitate. Citrate <=> cis-Aconitate + H2O (R01325, EC 4.2.1.3). Catalysed by aconitate hydratase: acnA (D1823_03190); aconitate hydratase 2 / 2-methylisocitrate dehydratase: D1823_13210.
(3) cis-Aconitate <=> Isocitrate. Isocitrate <=> cis-Aconitate + H2O (R01900, EC 4.2.1.3). Catalysed by aconitate hydratase: acnA; aconitate hydratase 2 / 2-methylisocitrate dehydratase: D1823_13210.
(4) Isocitrate <=> Oxalosuccinate. Isocitrate + NADP+ <=> Oxalosuccinate + NADPH + H+ (R01899, EC 1.1.1.42). Catalysed by isocitrate dehydrogenase: D1823_19620.
(5) Oxalosuccinate <=> 2-Oxoglutarate. Oxalosuccinate <=> 2-Oxoglutarate + CO2 (R00268, EC 1.1.1.42). Catalysed by isocitrate dehydrogenase: D1823_19620.
(6) 2-Oxoglutarate <=> L-Glutamate. L-Glutamate + NADP+ + H2O <=> 2-Oxoglutarate + Ammonia + NADPH + H+ (R00248, EC 1.4.1.13, 1.4.1.3). Catalysed by glutamate dehydrogenase (NAD(P)+): D1823_08030; glutamate synthase (NADPH) large chain: D1823_14420; glutamate synthase (NADPH) small chain: D1823_14430.
(7) L-Glutamate <=> L-threo-3-Methylaspartate. Reaction R00262. No gene is listed for this step.
(8) L-threo-3-Methylaspartate <=> Mesaconate. Reaction R03696. No gene is listed for this step.
(9) Mesaconate <=> 2-Methylfumaryl-CoA. Reaction R10904. No gene is listed for this step.
(10) 2-Methylfumaryl-CoA <=> L-erythro-3-Methylmalyl-CoA. Reaction R05076 (D1823_12155), as in step 8 of reaction sequence 1.
(11) L-erythro-3-Methylmalyl-CoA <=> Glyoxylate. Reaction R00934 (D1823_18170, D1823_20490), as in step 9 of reaction sequence 1.
(12) Glyoxylate + Acetyl-CoA <=> L-Malyl-CoA. Reaction R00473 (D1823_18170, D1823_20490), as in step 10 of reaction sequence 1.
(13) L-Malyl-CoA <=> (S)-Malate. Reaction R10612 (D1823_12170), as in step 11 of reaction sequence 1.
(14) (S)-Malate <=> Oxaloacetate. (S)-Malate + NAD+ <=> Oxaloacetate + NADH + H+ (R00342, EC 1.1.1.37). Catalysed by malate dehydrogenase: D1823_08245, mdh (D1823_12185).

## Reaction sequence 10 (genes listed for only part of it)
(1) beta-D-Glucose 6-phosphate <=> D-Glucono-1,5-lactone 6-phosphate. Reaction R02736 (zwf), as in step 1 of reaction sequence 4. Alternatively: beta-D-Glucose 6-phosphate + NAD+ <=> D-Glucono-1,5-lactone 6-phosphate + NADH + H+ (R10907, EC 1.1.1.363, 1.1.1.388). Catalysed by glucose-6-phosphate 1-dehydrogenase: zwf; NAD+ dependent glucose-6-phosphate dehydrogenase: D1823_00645.
(2) D-Glucono-1,5-lactone 6-phosphate <=> 6-Phospho-D-gluconate. Reaction R02035 (pgl), as in step 2 of reaction sequence 4.
(3) 6-Phospho-D-gluconate <=> D-Ribulose 5-phosphate. Reaction R01528 or R10221. No gene is listed for this step.
(4) D-Ribulose 5-phosphate <=> D-Xylulose 5-phosphate. Reaction R01529 (D1823_10375), as in step 4 of reaction sequence 2.
(5) From the product of step 3: D-Ribulose 5-phosphate <=> D-Ribose 5-phosphate. Reaction R01056 (rpiA, rpiB), as in step 5 of reaction sequence 2.
(6) D-Ribose 5-phosphate + D-Xylulose 5-phosphate <=> Sedoheptulose 7-phosphate + D-Glyceraldehyde 3-phosphate. Reaction R01641 (tkt), as in step 3 of reaction sequence 2.
(7) Sedoheptulose 7-phosphate + D-Glyceraldehyde 3-phosphate <=> D-Erythrose 4-phosphate + D-Fructose 6-phosphate. Reaction R08575 (fsa), as in step 2 of reaction sequence 2.
(8) D-Erythrose 4-phosphate + D-Xylulose 5-phosphate <=> D-Fructose 6-phosphate + D-Glyceraldehyde 3-phosphate. Reaction R01067 (tkt), as in step 1 of reaction sequence 2.
(9) D-Fructose 6-phosphate <=> alpha-D-Glucose 6-phosphate. alpha-D-Glucose 6-phosphate <=> D-Fructose 6-phosphate (R13199, EC 5.3.1.9). Catalysed by glucose-6-phosphate isomerase: D1823_04570.
(10) alpha-D-Glucose 6-phosphate <=> beta-D-Glucose 6-phosphate (R02739, EC 5.3.1.9). Catalysed by glucose-6-phosphate isomerase: D1823_04570.

## Reaction sequence 11 (genes listed for only part of it)
(1) Acetyl-CoA <=> Pyruvate. Reaction R01196 or R10866. No gene is listed for this step.
(2) Pyruvate <=> Phosphoenolpyruvate. Reaction R00206 (D1823_07540), as in step 2 of reaction sequence 6.
(3) Phosphoenolpyruvate <=> Oxaloacetate. Reaction R00345. No gene is listed for this step.
- Alternative to steps 2-3: Pyruvate <=> Oxaloacetate. ATP + Pyruvate + HCO3- <=> ADP + Orthophosphate + Oxaloacetate (R00344, EC 6.4.1.1). Catalysed by pyruvate carboxylase: D1823_01620.
(4) Oxaloacetate <=> (S)-Malate. Reaction R00342 (D1823_08245, mdh), as in step 14 of reaction sequence 9.
(5) (S)-Malate <=> Fumarate. Reaction R01082 (fumC), as in step 12 of reaction sequence 7.
(6) Fumarate <=> Succinate. Reaction R02164 (D1823_12135, D1823_12120, sdhC, sdhD), as in step 11 of reaction sequence 7.
(7) Succinate <=> Succinyl-CoA. ATP + Succinate + CoA <=> ADP + Orthophosphate + Succinyl-CoA (R00405, EC 6.2.1.5). Catalysed by succinyl-CoA synthetase alpha subunit: D1823_12205; succinyl-CoA synthetase beta subunit: D1823_12195.
(8) Succinyl-CoA <=> 2-Oxoglutarate. Reaction R01197. No gene is listed for this step.
(9) 2-Oxoglutarate <=> Isocitrate. Isocitrate + NADP+ <=> 2-Oxoglutarate + CO2 + NADPH + H+ (R00267, EC 1.1.1.42). Catalysed by isocitrate dehydrogenase: D1823_19620.
(10) Isocitrate <=> cis-Aconitate. Reaction R01900 (acnA, D1823_13210), as in step 3 of reaction sequence 9.
(11) cis-Aconitate <=> Citrate. Reaction R01325 (acnA, D1823_13210), as in step 2 of reaction sequence 9.
(12) Citrate <=> (3S)-Citryl-CoA. Reaction R01322. No gene is listed for this step.
(13) (3S)-Citryl-CoA <=> Oxaloacetate + Acetyl-CoA. Reaction R00354. No gene is listed for this step.

## Reaction sequence 12
(1) Phenylacetic acid <=> Phenylacetyl-CoA. ATP + Phenylacetic acid + CoA <=> AMP + Diphosphate + Phenylacetyl-CoA (R02539, EC 6.2.1.30). Catalysed by phenylacetate-CoA ligase: paaF (D1823_21420).
(2) Phenylacetyl-CoA <=> 2-(1,2-Epoxy-1,2-dihydrophenyl)acetyl-CoA. Phenylacetyl-CoA + Oxygen + NADPH + H+ <=> 2-(1,2-Epoxy-1,2-dihydrophenyl)acetyl-CoA + H2O + NADP+ (R09838, EC 1.14.13.149). Catalysed by ring-1,2-phenylacetyl-CoA epoxidase subunit PaaA: D1823_18930, D1823_18955; ring-1,2-phenylacetyl-CoA epoxidase subunit PaaB: D1823_18935; ring-1,2-phenylacetyl-CoA epoxidase subunit PaaC: paaI (D1823_18940); ring-1,2-phenylacetyl-CoA epoxidase subunit PaaD: paaJ (D1823_18945); ring-1,2-phenylacetyl-CoA epoxidase subunit PaaE: D1823_18950, D1823_20665.
(3) 2-(1,2-Epoxy-1,2-dihydrophenyl)acetyl-CoA <=> 2-Oxepin-2(3H)-ylideneacetyl-CoA (R09837, EC 5.3.3.18). Catalysed by 2-(1,2-epoxy-1,2-dihydrophenyl)acetyl-CoA isomerase: D1823_05935, D1823_21410.
(4) 2-Oxepin-2(3H)-ylideneacetyl-CoA <=> 3-Oxo-5,6-dehydrosuberyl-CoA semialdehyde. 2-Oxepin-2(3H)-ylideneacetyl-CoA + H2O <=> 3-Oxo-5,6-dehydrosuberyl-CoA semialdehyde (R09836, EC 3.3.2.12). Catalysed by oxepin-CoA hydrolase / 3-oxo-5,6-dehydrosuberyl-CoA semialdehyde dehydrogenase: paaZ (D1823_21380).
(5) 3-Oxo-5,6-dehydrosuberyl-CoA semialdehyde <=> 3-Oxo-5,6-dehydrosuberyl-CoA. 3-Oxo-5,6-dehydrosuberyl-CoA semialdehyde + NADP+ + H2O <=> 3-Oxo-5,6-dehydrosuberyl-CoA + NADPH + H+ (R09820, EC 1.2.1.91). Catalysed by oxepin-CoA hydrolase / 3-oxo-5,6-dehydrosuberyl-CoA semialdehyde dehydrogenase: paaZ.
(6) 3-Oxo-5,6-dehydrosuberyl-CoA <=> 5-Carboxy-2-pentenoyl-CoA. 3-Oxo-5,6-dehydrosuberyl-CoA + CoA <=> 5-Carboxy-2-pentenoyl-CoA + Acetyl-CoA (R09839, EC 2.3.1.223). Catalysed by 2-(1,2-epoxy-1,2-dihydrophenyl)acetyl-CoA isomerase: D1823_05935, D1823_21410.
(7) 5-Carboxy-2-pentenoyl-CoA <=> (3S)-3-Hydroxyadipyl-CoA. 5-Carboxy-2-pentenoyl-CoA + H2O <=> (3S)-3-Hydroxyadipyl-CoA (R06942, EC 4.2.1.17). Catalysed by 3-hydroxyacyl-CoA dehydrogenase / enoyl-CoA hydratase / 3-hydroxybutyryl-CoA epimerase: D1823_08725.
(8) (3S)-3-Hydroxyadipyl-CoA <=> 3-Oxoadipyl-CoA. (3S)-3-Hydroxyadipyl-CoA + NAD+ <=> 3-Oxoadipyl-CoA + NADH + H+ (R06941, EC 1.1.1.157, 1.1.1.35). Catalysed by 3-hydroxybutyryl-CoA dehydrogenase: D1823_10430, D1823_11455; 3-hydroxyacyl-CoA dehydrogenase / enoyl-CoA hydratase / 3-hydroxybutyryl-CoA epimerase: D1823_08725.
(9) 3-Oxoadipyl-CoA <=> Succinyl-CoA. Succinyl-CoA + Acetyl-CoA <=> CoA + 3-Oxoadipyl-CoA (R00829, EC 2.3.1.174). Catalysed by 3-oxoadipyl-CoA thiolase: pcaF (D1823_18925).

## Reaction sequence 13 (genes listed for only part of it)
(1) Glycine <=> L-Serine. 5,10-Methylenetetrahydrofolate + Glycine + H2O <=> Tetrahydrofolate + L-Serine (R00945, EC 2.1.2.1). Catalysed by glycine hydroxymethyltransferase: D1823_08805, D1823_18715, D1823_20445, D1823_20495.
(2) L-Serine <=> Hydroxypyruvate. L-Serine + Glyoxylate <=> Hydroxypyruvate + Glycine (R00588, EC 2.6.1.45). Catalysed by alanine-glyoxylate transaminase / serine-glyoxylate transaminase / serine-pyruvate transaminase: D1823_09455, D1823_21180.
(3) Hydroxypyruvate <=> D-Glycerate. D-Glycerate + NAD+ <=> Hydroxypyruvate + NADH + H+ (R01388, EC 1.1.1.26, 1.1.1.81). Catalysed by glyoxylate reductase: D1823_00925; glyoxylate/hydroxypyruvate reductase: D1823_09935, D1823_11900.
(4) D-Glycerate <=> 2-Phospho-D-glycerate. D-Glycerate + ATP <=> 2-Phospho-D-glycerate + ADP (R08572, EC 2.7.1.165). Catalysed by glycerate 2-kinase: D1823_01070.
(5) 2-Phospho-D-glycerate <=> Phosphoenolpyruvate. 2-Phospho-D-glycerate <=> Phosphoenolpyruvate + H2O (R00658, EC 4.2.1.11). Catalysed by enolase 1/2/3: D1823_04010.
(6) Phosphoenolpyruvate <=> Oxaloacetate. Reaction R00345. No gene is listed for this step.
(7) Oxaloacetate <=> (S)-Malate. Reaction R00342 (D1823_08245, mdh), as in step 14 of reaction sequence 9.
(8) (S)-Malate <=> L-Malyl-CoA. ATP + (S)-Malate + CoA <=> ADP + Orthophosphate + L-Malyl-CoA (R01256, EC 6.2.1.9). Catalysed by malate-CoA ligase subunit alpha: D1823_20505; malate-CoA ligase subunit beta: D1823_20510.
(9) L-Malyl-CoA <=> Glyoxylate. Reaction R00473 (D1823_18170, D1823_20490), as in step 10 of reaction sequence 1.
(10) Glyoxylate <=> Glycine. Reaction R00588 (D1823_09455, D1823_21180), as in step 2 of reaction sequence 13.

## Reaction sequence 14 (genes listed for only part of it)
(1) 3,4-Dihydroxyphenylacetate <=> 2-Hydroxy-5-carboxymethylmuconate semialdehyde. 3,4-Dihydroxyphenylacetate + Oxygen <=> 2-Hydroxy-5-carboxymethylmuconate semialdehyde (R03303, EC 1.13.11.15). Catalysed by 3,4-dihydroxyphenylacetate 2,3-dioxygenase: hpaD (D1823_21450).
(2) 2-Hydroxy-5-carboxymethylmuconate semialdehyde <=> 5-Carboxymethyl-2-hydroxymuconate. 2-Hydroxy-5-carboxymethylmuconate semialdehyde + NAD+ + H2O <=> 5-Carboxymethyl-2-hydroxymuconate + NADH + H+ (R04418, EC 1.2.1.60). Catalysed by 5-carboxymethyl-2-hydroxymuconic-semialdehyde dehydrogenase: hpaE (D1823_21455).
(3) 5-Carboxymethyl-2-hydroxymuconate <=> 5-Carboxy-2-oxohept-3-enedioate (R04379, EC 5.3.3.10). Catalysed by 5-carboxymethyl-2-hydroxymuconate isomerase: D1823_21460.
(4) 5-Carboxy-2-oxohept-3-enedioate <=> 2-Hydroxyhepta-2,4-dienedioate. Reaction R04380. No gene is listed for this step.
(5) 2-Hydroxyhepta-2,4-dienedioate <=> 2-Oxohept-3-enedioate. Reaction R04134. No gene is listed for this step.

## Reaction sequence 15 (genes listed for only part of it)
(1) D-Galacturonate <=> D-Tagaturonate (R01983, EC 5.3.1.12). Catalysed by glucuronate isomerase: D1823_06615.
(2) D-Tagaturonate <=> D-Altronate. Reaction R02555. No gene is listed for this step.
(3) D-Altronate <=> 2-Dehydro-3-deoxy-D-gluconate. Reaction R01540. No gene is listed for this step.
(4) 2-Dehydro-3-deoxy-D-gluconate <=> 2-Dehydro-3-deoxy-6-phospho-D-gluconate. ATP + 2-Dehydro-3-deoxy-D-gluconate <=> ADP + 2-Dehydro-3-deoxy-6-phospho-D-gluconate (R01541, EC 2.7.1.45). Catalysed by 2-dehydro-3-deoxygluconokinase: D1823_06605.
(5) 2-Dehydro-3-deoxy-6-phospho-D-gluconate <=> Pyruvate + D-Glyceraldehyde 3-phosphate. Reaction R05605 (D1823_09460), as in step 4 of reaction sequence 4.

## Reaction sequence 16 (genes listed for only part of it)
(1) S,S-Dimethyl-beta-propiothetin <=> 3-(Methylthio)propanoate. S,S-Dimethyl-beta-propiothetin + Tetrahydrofolate <=> 3-(Methylthio)propanoate + 5-Methyltetrahydrofolate (R10333, EC 2.1.1.269). Catalysed by dimethylsulfoniopropionate demethylase: D1823_05765.
(2) 3-(Methylthio)propanoate <=> 3-(Methylthio)propanoyl-CoA. ATP + 3-(Methylthio)propanoate + CoA <=> AMP + Diphosphate + 3-(Methylthio)propanoyl-CoA (R10820, EC 6.2.1.44). Catalysed by 3-(methylthio)propionyl---CoA ligase: D1823_04575, D1823_10945.
(3) 3-(Methylthio)propanoyl-CoA <=> 3-(Methylthio)acryloyl-CoA. 3-(Methylthio)propanoyl-CoA + Acceptor <=> 3-(Methylthio)acryloyl-CoA + Reduced acceptor (R11130, EC 1.3.99.41). Catalysed by 3-(methylsulfanyl)propanoyl-CoA dehydrogenase: D1823_08700, D1823_12475.
(4) 3-(Methylthio)acryloyl-CoA <=> Methanethiol + Acetaldehyde. Reaction R10936. No gene is listed for this step.

## Reaction sequence 17 (genes listed for only part of it)
(1) Catechol <=> cis,cis-Muconate. Reaction R00817. No gene is listed for this step.
(2) cis,cis-Muconate <=> (S)-5-Oxo-2,5-dihydrofuran-2-acetate (R06989, EC 5.5.1.1). Catalysed by muconate cycloisomerase: D1823_20615.
(3) (S)-5-Oxo-2,5-dihydrofuran-2-acetate <=> 2-Oxo-2,3-dihydrofuran-5-acetate. Reaction R06990. No gene is listed for this step.
(4) 2-Oxo-2,3-dihydrofuran-5-acetate <=> 3-Oxoadipate. 2-Oxo-2,3-dihydrofuran-5-acetate + H2O <=> 3-Oxoadipate (R02991, EC 3.1.1.24). Catalysed by 3-oxoadipate enol-lactonase: pcaD (D1823_10190).

## Further reactions
- Crotonoyl-CoA <=> (S)-3-Hydroxybutanoyl-CoA. (S)-3-Hydroxybutanoyl-CoA <=> Crotonoyl-CoA + H2O (R03026, EC 4.2.1.17). Catalysed by 3-hydroxyacyl-CoA dehydrogenase / enoyl-CoA hydratase / 3-hydroxybutyryl-CoA epimerase: D1823_08725.
- (S)-3-Hydroxybutanoyl-CoA <=> Acetoacetyl-CoA. (S)-3-Hydroxybutanoyl-CoA + NAD+ <=> Acetoacetyl-CoA + NADH + H+ (R01975, EC 1.1.1.35). Catalysed by 3-hydroxyacyl-CoA dehydrogenase / enoyl-CoA hydratase / 3-hydroxybutyryl-CoA epimerase: D1823_08725; 3-hydroxyacyl-CoA dehydrogenase: D1823_21405.
- Acetaldehyde <=> Acetyl-CoA. Acetaldehyde + CoA + NAD+ <=> Acetyl-CoA + NADH + H+ (R00228, EC 1.2.1.10). Catalysed by acetaldehyde dehydrogenase (acetylating): D1823_08255.
- 5-Oxopentanoate <=> Glutarate. 5-Oxopentanoate + NAD+ + H2O <=> Glutarate + NADH + H+ (R02401, EC 1.2.1.20). Catalysed by succinate-semialdehyde dehydrogenase / glutarate-semialdehyde dehydrogenase: D1823_14060, D1823_20125.
- Glutaryl-CoA <=> Crotonoyl-CoA. Glutaryl-CoA + Electron-transferring flavoprotein <=> Crotonoyl-CoA + Reduced electron-transferring flavoprotein + CO2 (R02488, EC 1.3.8.6). Catalysed by glutaryl-CoA dehydrogenase: D1823_18885.
- Delta1-Piperideine-2-carboxylate <=> L-Pipecolate. L-Pipecolate + NADP+ <=> Delta1-Piperideine-2-carboxylate + NADPH + H+ (R02203, EC 1.5.1.21). Catalysed by delta1-piperideine-2-carboxylate reductase: D1823_08210.
- L-2-Aminoadipate 6-semialdehyde <=> L-2-Aminoadipate (R13037). Catalysed by L-aminoadipate-semialdehyde dehydrogenase: D1823_20800.
- trans-Cinnamate <=> cis-3-(3-Carboxyethenyl)-3,5-cyclohexadiene-1,2-diol. trans-Cinnamate + Oxygen + NADH + H+ <=> cis-3-(3-Carboxyethenyl)-3,5-cyclohexadiene-1,2-diol + NAD+ (R06783, EC 1.14.12.19). Catalysed by 3-phenylpropionate/trans-cinnamate dioxygenase ferredoxin reductase component: D1823_16085.
- trans-3-Hydroxycinnamate <=> trans-2,3-Dihydroxycinnamate. trans-3-Hydroxycinnamate + Oxygen + NADH + H+ <=> trans-2,3-Dihydroxycinnamate + H2O + NAD+ (R06787, EC 1.14.13.127). Catalysed by 3-(3-hydroxy-phenyl)propionate hydroxylase: D1823_10925.
- 2-Hydroxy-6-ketononatrienedioate <=> 2-Hydroxy-2,4-pentadienoate. 2-Hydroxy-6-ketononatrienedioate + H2O <=> 2-Hydroxy-2,4-pentadienoate + Fumarate (R06789, EC 3.7.1.14). Catalysed by 2-hydroxy-6-oxonona-2,4-dienedioate hydrolase: D1823_13260.
- Acetate <=> Acetyl-CoA. ATP + Acetate + CoA <=> AMP + Diphosphate + Acetyl-CoA (R00235, EC 6.2.1.1). Catalysed by acetyl-CoA synthetase: D1823_02045, acs (D1823_07030).
- Formate + Tetrahydrofolate <=> 10-Formyltetrahydrofolate. Tetrahydrofolate + Formate + ATP <=> ADP + Orthophosphate + 10-Formyltetrahydrofolate (R00943, EC 6.3.4.3). Catalysed by formate--tetrahydrofolate ligase: D1823_09735.
- 10-Formyltetrahydrofolate <=> 5,10-Methenyltetrahydrofolate. 5,10-Methenyltetrahydrofolate + H2O <=> 10-Formyltetrahydrofolate + H+ (R01655, EC 3.5.4.9). Catalysed by methylenetetrahydrofolate dehydrogenase (NADP+) / methenyltetrahydrofolate cyclohydrolase: folD (D1823_09725).
- 5,10-Methenyltetrahydrofolate <=> 5,10-Methylenetetrahydrofolate. 5,10-Methylenetetrahydrofolate + NADP+ <=> 5,10-Methenyltetrahydrofolate + NADPH (R01220, EC 1.5.1.5). Catalysed by methylenetetrahydrofolate dehydrogenase (NADP+) / methenyltetrahydrofolate cyclohydrolase: folD.
- 5,10-Methylenetetrahydrofolate <=> 5-Methyltetrahydrofolate. 5-Methyltetrahydrofolate + NAD+ <=> 5,10-Methylenetetrahydrofolate + NADH + H+ (R07168, EC 1.5.1.54). Catalysed by methylenetetrahydrofolate reductase (NADH): metF (D1823_00265), D1823_05050, D1823_18365.
- 5-Aminopentanal <=> 5-Aminopentanoate. 5-Aminopentanal + NAD+ + H2O <=> 5-Aminopentanoate + NADH + H+ (R12215, EC 1.2.1.19). Catalysed by aminobutyraldehyde dehydrogenase: D1823_09000.
- Maleic acid <=> Fumarate (R01087, EC 5.2.1.1). Catalysed by maleate isomerase: D1823_06455, D1823_21270.
- (2R)-3-Sulfolactate <=> 3-Sulfopyruvate. (2R)-3-Sulfolactate + NAD+ <=> 3-Sulfopyruvate + NADH + H+ (R07136, EC 1.1.1.37). Catalysed by malate dehydrogenase: D1823_08245, mdh.
- 3-Sulfopyruvate <=> Sulfoacetaldehyde. 3-Sulfopyruvate <=> Sulfoacetaldehyde + CO2 (R05774, EC 4.1.1.79). Catalysed by sulfopyruvate decarboxylase subunit alpha: comD (D1823_05115); sulfopyruvate decarboxylase subunit beta: comE (D1823_05120).
- D-Galactonate <=> 2-Dehydro-3-deoxy-D-galactonate. D-Galactonate <=> 2-Dehydro-3-deoxy-D-galactonate + H2O (R03033, EC 4.2.1.6). Catalysed by galactonate dehydratase: D1823_10210.
- L-Aspartate <=> 4-Phospho-L-aspartate. ATP + L-Aspartate <=> ADP + 4-Phospho-L-aspartate (R00480, EC 2.7.2.4). Catalysed by aspartate kinase: D1823_09480.
- 4-Phospho-L-aspartate <=> L-Aspartate 4-semialdehyde. L-Aspartate 4-semialdehyde + Orthophosphate + NADP+ <=> 4-Phospho-L-aspartate + NADPH + H+ (R02291, EC 1.2.1.11). Catalysed by aspartate-semialdehyde dehydrogenase: D1823_15150.
- Trimethylamine <=> 2-(Methylthio)ethanesulfonate. Trimethylamine + Coenzyme M <=> 2-(Methylthio)ethanesulfonate + Dimethylamine (R09124, EC 2.1.1.250). Catalysed by trimethylamine---corrinoid protein Co-methyltransferase: D1823_00580, D1823_02240, D1823_02740, D1823_04835, D1823_06360, D1823_10245, D1823_18095.
- S,S-Dimethyl-beta-propiothetin <=> Dimethyl sulfide + Acrylic acid (R02574, EC 4.4.1.3). Catalysed by dimethylpropiothetin dethiomethylase: D1823_03245.
- 3-Oxopropanoate <=> Acetyl-CoA. 3-Oxopropanoate + CoA + NAD+ <=> Acetyl-CoA + CO2 + NADH + H+ (R00705, EC 1.2.1.18, 1.2.1.27). Catalysed by malonate-semialdehyde dehydrogenase (acetylating) / methylmalonate-semialdehyde dehydrogenase: mmsA (D1823_06070).
- 3-Oxopropanoate <=> Acetyl-CoA. 3-Oxopropanoate + CoA + NADP+ <=> Acetyl-CoA + CO2 + NADPH + H+ (R00706, EC 1.2.1.18). Catalysed by malonate-semialdehyde dehydrogenase (acetylating) / methylmalonate-semialdehyde dehydrogenase: mmsA.
- Oxaloacetate <=> Phosphoenolpyruvate. ATP + Oxaloacetate <=> ADP + Phosphoenolpyruvate + CO2 (R00341, EC 4.1.1.49). Catalysed by phosphoenolpyruvate carboxykinase (ATP): D1823_10470.
- Sulfate <=> Adenylyl sulfate. ATP + Sulfate <=> Diphosphate + Adenylyl sulfate (R00529, EC 2.7.7.4). Catalysed by sulfate adenylyltransferase: D1823_00005.
- 3'-Phosphoadenylyl sulfate <=> Sulfite. Thioredoxin + 3'-Phosphoadenylyl sulfate <=> Thioredoxin disulfide + Sulfite + Adenosine 3',5'-bisphosphate (R02021, EC 1.8.4.8). Catalysed by phosphoadenosine phosphosulfate reductase: D1823_06245.
- Sulfite <=> Hydrogen sulfide. Hydrogen sulfide + 3 NADP+ + 3 H2O <=> Sulfite + 3 NADPH + 3 H+ (R00858, EC 1.8.1.2). Catalysed by sulfite reductase (NADPH) hemoprotein beta-component: D1823_06240.
- Ectoine <=> N(alpha)-Acetyl-L-2,4-diaminobutyrate. Ectoine + H2O <=> N(alpha)-Acetyl-L-2,4-diaminobutyrate (R09800, EC 3.5.4.44). Catalysed by ectoine hydrolase: D1823_06465.
- 4,5-Dihydroxyphthalate <=> 3,4-Dihydroxybenzoate. 4,5-Dihydroxyphthalate <=> 3,4-Dihydroxybenzoate + CO2 (R01635, EC 4.1.1.55). Catalysed by 4,5-dihydroxyphthalate decarboxylase: D1823_14495.
- Methanol <=> Formaldehyde. Methanol + 2 Ferricytochrome cL <=> Formaldehyde + 2 Ferrocytochrome cL + 2 H+ (R01146, EC 1.1.2.10). Catalysed by lanthanide-dependent methanol dehydrogenase: D1823_18595.
- Thiosulfate <=> Sulfate. Thiosulfate + 5 H2O + 8 Ferricytochrome c <=> 2 Sulfate + 8 Ferrocytochrome c + 10 H+ (R10151). Catalysed by L-cysteine S-thiosulfotransferase: soxA (D1823_09095); L-cysteine S-thiosulfotransferase: soxX (D1823_09110); S-sulfosulfanyl-L-cysteine sulfohydrolase: soxB (D1823_09090); sulfane dehydrogenase subunit SoxC: soxC (D1823_09085); sulfur-oxidizing protein SoxY: soxY (D1823_09105), D1823_18560, D1823_18615; sulfur-oxidizing protein SoxZ: soxZ (D1823_09100); S-disulfanyl-L-cysteine oxidoreductase SoxD: D1823_09080.
- Hydrogen sulfide <=> Sulfur. Hydrogen sulfide + 2 Ferricytochrome c <=> Sulfur + 2 Ferrocytochrome c + 2 H+ (R09499, EC 1.8.2.3). Catalysed by sulfide dehydrogenase [flavocytochrome c] flavoprotein chain: D1823_09070.

The pathway described above: Microbial metabolism in diverse environments - Ruegeria sp. AD91A
KEGG pathway rua01120
Class: Pathway map
